folate polyglutamylation in an organism or community that the file does not name
Subsystem of CH (cumbof/muODE), a genome-scale metabolic model of an organism or community that the file does not name. It holds 7 reactions and 2 genes.

1. 7,8-dihydropteroate:L-glutamate ligase (ADP-forming), EC 6.3.2.12
   ATP + L-Glutamate + Dihydropteroate -> Phosphate + H+ + ADP + Dihydrofolate  (cytosol)
   Genes: CP036523_1_430
   MetaNetX MNXR97403

2. Tetrahydrofolate:L-glutamate gamma-ligase (ADP-forming), EC 6.3.2.17
   ATP + L-Glutamate + Tetrahydrofolate -> Phosphate + H+ + ADP + THF-L-glutamate  (cytosol)
   Genes: CP036523_1_430

3. Formate:tetrahydrofolate ligase (ADP-forming), EC 6.3.4.3
   ATP + Formate + Tetrahydrofolate -> Phosphate + ADP + 10-Formyltetrahydrofolate  (cytosol)
   Genes: CP036523_1_1981
   KEGG R00943; MetaNetX MNXR99672

4. 10-Formyltetrahydrofolate:L-glutamate ligase (ADP-forming), EC 6.3.2.12
   ATP + L-Glutamate + 10-Formyltetrahydrofolate -> Phosphate + H+ + ADP + 10-Formyl-THF-L-glutamate  (cytosol)
   Genes: CP036523_1_430
   MetaNetX MNXR107108

5. 10-Formyltetrahydrofolyl L-glutamate:L-glutamate gamma-ligase (ADP-forming), EC 6.3.2.17
   ATP + L-Glutamate + 10-Formyl-THF-L-glutamate -> Phosphate + H+ + ADP + 10-Formyl-THF-polyglutamate  (cytosol)
   Genes: CP036523_1_430

6. 5,10-Methylenetetrahydrofolate:glycine hydroxymethyltransferase, EC 2.1.2.1
   H2O + Glycine + 5-10-Methylenetetrahydrofolate <-> L-Serine + Tetrahydrofolate  (cytosol)
   KEGG R00945; MetaNetX MNXR100142

7. 5,10-methylenetetrahydromethanopterin:glycine hydroxymethyltransferase, EC 2.1.2.1
   L-Serine + H4MPT -> H2O + Glycine + 5,10-Methylenetetrahydromethanopterin  (cytosol) Closed in the default model.